Thiamine metabolism - Rhodococcus sp. RCBS9
KEGG pathway rhrc00730
Organism: Rhodococcus sp. RCBS9 (Prokaryotes > Bacteria > Actinomycetota > Rhodococcus)
The steps and any description are KEGG's general ones. This genome's genes are matched to them by orthology.
Only part of this genome's gene assignments is listed here.
Class: Metabolism > Metabolism of cofactors and vitamins

Reactions:
  Glycine => Iminoglycine. Glycine + Oxygen <=> Iminoglycine + Hydrogen peroxide (R07463, EC 1.4.3.19). Catalysed by glycine oxidase: thiO (P0M12_19755).
  Thiamin monophosphate => Thiamine. Thiamin monophosphate + H2O <=> Thiamine + Orthophosphate (R02135, EC 3.1.3.1). Catalysed by alkaline phosphatase: phoA (P0M12_22250).
  5-(2-Hydroxyethyl)-4-methylthiazole => 4-Methyl-5-(2-phosphooxyethyl)thiazole. ATP + 5-(2-Hydroxyethyl)-4-methylthiazole <=> ADP + 4-Methyl-5-(2-phosphooxyethyl)thiazole (R04448, EC 2.7.1.50). Catalysed by hydroxyethylthiazole kinase: thiM (P0M12_29685).

Modules complete in this genome:
  Thiamine salvage pathway, HMP/HET => TMP (M00899)
